One subsystem of reduced_model_S40 (LewisLabUCSD/iCHO3K), a genome-scale metabolic model of an organism or community that the file does not name: 9 reactions and 17 genes.

reaction | equation | compartment | EC | gene rule | PMID
3-hydroxypropionate dehydrogenase | NAD+ + 3-hydroxypropanoate => H+ + NADH + malonate semialdehyde | mitochondrion | 1.1.1.59 | - | -
methylmalonate-semialdehyde dehydrogenase (malonic semialdehyde), mitochondrial | CoA + NAD+ + malonate semialdehyde => acetyl-coa + NADH + co2 | mitochondrion | 1.2.1, 1.2.1.18, 1.2.1.27 | Aldh6a1 | -
2-Hydroxybutyrate:NAD+ oxidoreductase | NAD+ + 2 hydroxybutyrate c4h7o3 <=> H+ + NADH + 2-oxobutanoate | cytosol | 1.1.1.27 | Ldha or Ldhb or Uevld or Ldhd or LOC100770821 or LOC100751672 | -
Acetoacetyl-CoA:acetate CoA-transferase | atp c10h12n5o13p3 + CoA + acetoacetate => amp c10h12n5o7p + diphosphate + acetoacetyl-coa | cytosol | 6.2.1.16 | Aacs | -
acetate-CoA ligase (ADP-forming) | atp c10h12n5o13p3 + CoA + propionate (n-c3:0) => phosphate + adp c10h12n5o10p2 + propanoyl-coa | cytosol | 6.2.1.13 | Acss2 | -
acetyl-CoA synthase (propionate) | atp c10h12n5o13p3 + CoA + propionate (n-c3:0) => amp c10h12n5o7p + diphosphate + propanoyl-coa | cytosol | 6.2.1.17 | Aacs or Acss2 | -
Acetoacetate decarboxylation (irreversible), mitochondrial | H+ + acetoacetate => co2 + Acetone | mitochondrion | 4.1.1.4 | - | -
EC:1.2.7.2 | CoA + NAD+ + 2-oxobutanoate <=> NADH + co2 + propanoyl-coa | mitochondrion | - | Bckdha and Bckdhb and Dld and LOC100759869 | -
Propanoyl-CoA:FAD 2,3-oxidoreductase, mitochondrial | FAD + propanoyl-coa => FADH2 + acryloyl-coa(4-) | mitochondrion | 1.3.8.7 | Acad8 or Acad9 or Acads or Acadsb | -

Subsystem: PROPANOATE METABOLISM